One subsystem of AGORA2 Streptococcus pneumoniae SV35, a genome-scale metabolic model of Streptococcus pneumoniae SV35, version 2.01: 54 reactions and 25 genes.

1. Adenylate Kinase, EC 2.7.4.3
   AMP + ATP ⇌ 2 ADP  (cytosol)
   Genes: 497738.3.402_17.peg

2. adenylate kinase (Inorganic triphosphate), EC 2.7.4.3
   AMP + triphosphate(5-) ⇌ ADP + Diphosphate  (cytosol)
   Genes: CGSSPSV35_RS05665

3. Adentylate Kinase (GTP), EC 2.7.4.10, 2.7.4.4
   AMP + GTP ⇌ ADP + GDP  (cytosol)
   Genes: 497738.3.402_17.peg

4. Adenylate Cyclase, EC 4.6.1.1
   ATP → 3,5-cyclic AMP(1-) + Diphosphate  (cytosol)
   Genes: CGSSPSV35_RS09405 or CGSSPSV35_RS09405

5. ADPribose Diphosphatase, EC 3.6.1.13
   ADPribose + H2O → AMP + 2 H+ + alpha-D-Ribose 5-phosphate  (cytosol)
   Genes: CGSSPSV35_RS08915

6. 3, 5-Bisphosphate Nucleotidase, EC 3.1.3.7, 3.1.3.97
   H2O + adenosine 3,5-bismonophosphate(4-) → AMP + phosphate  (cytosol)

7. ATPcytidine 5-Phosphotransferase, EC 2.7.1.213, 2.7.1.48
   ATP + Cytidine → ADP + CMP + H+  (cytosol)
   Genes: CGSSPSV35_RS09825

8. cytidine kinase (GTP), EC 2.7.1.213, 2.7.1.48
   Cytidine + GTP → CMP + GDP + H+  (cytosol)
   Genes: CGSSPSV35_RS09825

9. Cytidylate Kinase (CMP), EC 2.7.4.14, 2.7.4.25
   ATP + CMP ⇌ ADP + CDP  (cytosol)
   Genes: CGSSPSV35_RS11865

10. adenylate kinase (CTP)
   AMP + CTP ⇌ ADP + CDP  (cytosol)
   Genes: 497738.3.402_17.peg

11. Nucleoside-Diphosphate Kinase (ATP:CDP), EC 2.7.4.6
   ATP + CDP ⇌ ADP + CTP  (cytosol)
   Genes: CGSSPSV35_RS12915

12. ribonucleoside-triphosphate reductase (CTP), EC 1.17.4.2
   CTP + Reduced thioredoxin → dCTP + H2O + Oxidized thioredoxin  (cytosol)
   Genes: CGSSPSV35_RS05530

13. adenylate kinase (dCTP)
   AMP + dCTP ⇌ ADP + dCDP  (cytosol)
   Genes: 497738.3.402_17.peg

14. Cytidylate Kinase (dCMP), EC 2.7.4.13, 2.7.4.14, 2.7.4.25
   ATP + dCMP ⇌ ADP + dCDP  (cytosol)
   Genes: CGSSPSV35_RS11865

15. Nucleoside-Diphosphate Kinase (ATP:dCDP), EC 2.7.4.6
   ATP + dCDP ⇌ ADP + dCTP  (cytosol)
   Genes: CGSSPSV35_RS12915

16. Ribonucleoside-Diphosphate Reductase (CDP), EC 1.17.4.1
   CDP + Reduced thioredoxin → dCDP + H2O + Oxidized thioredoxin  (cytosol)
   Genes: CGSSPSV35_RS09710 and CGSSPSV35_RS09705 and CGSSPSV35_RS05405

17. Deoxyguanylate Kinase (dGMP:ATP), EC 2.7.4.12, 2.7.4.13, 2.7.4.8
   ATP + dGMP ⇌ ADP + dGDP  (cytosol)
   Genes: CGSSPSV35_RS12470

18. adenylate kinase (dGTP)
   AMP + dGTP ⇌ ADP + dGDP  (cytosol)
   Genes: 497738.3.402_17.peg

19. Nucleoside-Diphosphate Kinase (ATP:dGDP), EC 2.7.4.6
   ATP + dGDP ⇌ ADP + dGTP  (cytosol)
   Genes: CGSSPSV35_RS12915

20. Deoxyuridine Kinase (ATP:Deoxyuridine), EC 2.7.1.145, 2.7.1.21
   ATP + Deoxyuridine → ADP + dUMP + H+  (cytosol)
   Genes: CGSSPSV35_RS09060

21. Thymidylate Synthase, EC 2.1.1.45
   dUMP + 5,10-Methylenetetrahydrofolate → 7,8-Dihydrofolate + dTMP  (cytosol)
   Genes: 497738.3.799_20.peg

22. DTMP Kinase, EC 2.7.4.12, 2.7.4.13, 2.7.4.9
   ATP + dTMP → ADP + dTDP  (cytosol)
   Genes: CGSSPSV35_RS08645

23. adenylate kinase (dTTP)
   AMP + dTTP ⇌ ADP + dTDP  (cytosol)
   Genes: 497738.3.402_17.peg

24. Nucleoside-Diphosphate Kinase (ATP:dTDP), EC 2.7.4.6
   ATP + dTDP ⇌ ADP + dTTP  (cytosol)
   Genes: CGSSPSV35_RS12915

25. Deoxyuridine Phosphorylase, EC 2.4.2.1, 2.4.2.2, 2.4.2.3, 2.4.2.4
   Deoxyuridine + phosphate ⇌ 2-Deoxy-D-ribose 1-phosphate + uracil  (cytosol)
   Genes: (CGSSPSV35_RS08170 or CGSSPSV35_RS08150) or CGSSPSV35_RS08200

26. Nucleoside-Diphosphate Kinase (ATP:GDP), EC 2.7.4.6
   ATP + GDP ⇌ ADP + GTP  (cytosol)
   Genes: CGSSPSV35_RS12915

27. Nucleoside-Diphosphate Kinase (ATP:UDP), EC 2.7.4.6
   ATP + UDP ⇌ ADP + UTP  (cytosol)
   Genes: 497738.3.1996_16.peg

28. CTP Synthase (NH3), EC 6.3.4.2
   ATP + Ammonium + UTP → ADP + CTP + 2 H+ + phosphate  (cytosol)
   Genes: CGSSPSV35_RS06770

29. UTPcytidine 5-phosphotransferase, EC 2.7.1.48
   Cytidine + UTP → CMP + H+ + UDP  (cytosol)
   Genes: CGSSPSV35_RS09825

30. ribonucleoside-triphosphate reductase (UTP), EC 1.17.4.2
   Reduced thioredoxin + UTP → dUTP + H2O + Oxidized thioredoxin  (cytosol)
   Genes: CGSSPSV35_RS05530

31. adenylate kinase (dUTP)
   AMP + dUTP ⇌ ADP + dUDP  (cytosol)
   Genes: 497738.3.402_17.peg

32. Nucleoside-Diphosphate Kinase (ATP:dUDP), EC 2.7.4.6
   ATP + dUDP ⇌ ADP + dUTP  (cytosol)
   Genes: CGSSPSV35_RS12915

33. Uridine triphosphate:AMP phosphotransferase, EC 2.7.4.10
   AMP + UTP ⇌ ADP + UDP  (cytosol)
   Genes: 497738.3.402_17.peg

34. guanosine-3,5-bis(diphosphate) 3-diphosphatase, EC 3.1.7.2
   H2O + Guanosine 3,5-bis(diphosphate) → GDP + Diphosphate  (cytosol)
   Genes: CGSSPSV35_RS10475

35. Purine-Nucleoside Phosphorylase (Adenosine), EC 2.4.2.1
   Adenosine + phosphate ⇌ Adenine + alpha-D-Ribose 1-phosphate  (cytosol)
   Genes: CGSSPSV35_RS08150 or CGSSPSV35_RS08170

36. Purine-Nucleoside Phosphorylase (Xanthosine), EC 2.4.2.-, 2.4.2.1
   phosphate + xanthosine ⇌ alpha-D-Ribose 1-phosphate + Xanthine  (cytosol)
   Genes: CGSSPSV35_RS08150 or CGSSPSV35_RS08170

37. Ribonucleoside-Diphosphate Reductase (ADP), EC 1.17.4.1
   ADP + Reduced thioredoxin → dADP + H2O + Oxidized thioredoxin  (cytosol)
   Genes: CGSSPSV35_RS09710 and CGSSPSV35_RS09705 and CGSSPSV35_RS05405

38. adenylate kinase (dATP)
   AMP + dATP ⇌ ADP + dADP  (cytosol)
   Genes: 497738.3.402_17.peg

39. guanylate kinase (GMPdATP), EC 2.7.4.8
   dATP + GMP ⇌ dADP + GDP  (cytosol)
   Genes: CGSSPSV35_RS12470

40. Nucleoside-Diphosphate Kinase (ATP:dADP), EC 2.7.4.6
   ATP + dADP ⇌ ADP + dATP  (cytosol)
   Genes: CGSSPSV35_RS12915

41. ATP:AMP Phosphotransferase Ec:2.7.4.11
   ATP + dAMP(2-) ⇌ ADP + dADP  (cytosol)
   Genes: CGSSPSV35_RS05665

42. Ribonucleoside-Diphosphate Reductase (GDP), EC 1.17.4.1
   GDP + Reduced thioredoxin → dGDP + H2O + Oxidized thioredoxin  (cytosol)
   Genes: CGSSPSV35_RS09710 and CGSSPSV35_RS09705 and CGSSPSV35_RS05405

43. Ribonucleoside-Diphosphate Reductase (UDP), EC 1.17.4.1
   Reduced thioredoxin + UDP → dUDP + H2O + Oxidized thioredoxin  (cytosol)
   Genes: CGSSPSV35_RS05405 and CGSSPSV35_RS09705 and CGSSPSV35_RS09710

44. ribonucleoside-triphosphate reductase (ATP), EC 1.17.4.2
   ATP + Reduced thioredoxin → dATP + H2O + Oxidized thioredoxin  (cytosol)
   Genes: CGSSPSV35_RS05530

45. ribonucleoside-triphosphate reductase (GTP), EC 1.17.4.2
   GTP + Reduced thioredoxin → dGTP + H2O + Oxidized thioredoxin  (cytosol)
   Genes: CGSSPSV35_RS05530

46. Thymidine Kinase (ATP:Thymidine), EC 2.7.1.145, 2.7.1.21
   ATP + Thymidine → ADP + dTMP + H+  (cytosol)
   Genes: CGSSPSV35_RS09060

47. UMP Kinase, EC 2.7.4.14, 2.7.4.22, 2.7.4.4
   ATP + UMP ⇌ ADP + UDP  (cytosol)

48. Adenylosuccinate Synthase, EC 6.3.4.4
   L-aspartate + GTP + IMP → N6-(1,2-Dicarboxyethyl)-AMP + GDP + 2 H+ + phosphate  (cytosol)
   Genes: 497738.3.198.peg

49. ITPcytidine 5-phosphotransferase, EC 2.7.4.14
   Cytidine + ITP(3-) → CMP + H+ + IDP(3-)  (cytosol)
   Genes: CGSSPSV35_RS11865

50. Nucleoside-Diphosphate Kinase (ATP:IDP), EC 2.7.4.6
   ATP + IDP(3-) ⇌ ADP + ITP(3-)  (cytosol)
   Genes: CGSSPSV35_RS12915

51. Guanylate Kinase (GMP:ATP), EC 2.7.4.8
   ATP + GMP ⇌ ADP + GDP  (cytosol)
   Genes: CGSSPSV35_RS12470

52. GMP Reductase, EC 1.7.1.7
   GMP + 2 H+ + NADPH → IMP + NADP+ + Ammonium  (cytosol)
   Genes: 497738.3.1341.peg

53. IMP Dehydrogenase, EC 1.1.1.205
   H2O + IMP + NAD+ → H+ + NADH + Xanthosine 5-phosphate  (cytosol)
   Genes: 497738.3.1615_21.peg

54. GMP Synthase, EC 6.3.5.2
   ATP + L-glutamine + H2O + Xanthosine 5-phosphate → AMP + L-glutamate + GMP + 2 H+ + Diphosphate  (cytosol)
   Genes: 497738.3.2230_17.peg

Genes: 497738.3.402_17.peg, CGSSPSV35_RS05665, CGSSPSV35_RS09405, CGSSPSV35_RS08915, 497738.3.198.peg, CGSSPSV35_RS06770, CGSSPSV35_RS09825, CGSSPSV35_RS11865, CGSSPSV35_RS12470, CGSSPSV35_RS08645, CGSSPSV35_RS09060, CGSSPSV35_RS08170, CGSSPSV35_RS08150, CGSSPSV35_RS08200, 497738.3.1341.peg, 497738.3.2230_17.peg, 497738.3.1615_21.peg, CGSSPSV35_RS12915, 497738.3.1996_16.peg, CGSSPSV35_RS10475, CGSSPSV35_RS09710, CGSSPSV35_RS09705, CGSSPSV35_RS05405, CGSSPSV35_RS05530, 497738.3.799_20.peg

Subsystem: Nucleotide interconversion